Folate Metabolism in Klebsiella pneumoniae subsp. pneumoniae MGH 78578
Subsystem of model (Naufal-Alif28/KPN_GENRE), a genome-scale metabolic model of Klebsiella pneumoniae subsp. pneumoniae MGH 78578. It holds 3 reactions and 2 genes.
The model file names no subsystems; reactions are grouped by the subsystem or pathway that their identifiers have in BiGG, VMH, KEGG or MetaCyc, so a group may be only a fragment of its pathway.

- Glycolaldehyde + H2O + NAD+ => Glycolate C2H3O3 + 2 H+ + NADH in the cytosol. Glycolaldehyde dehydrogenase (EC 1.2.1.21), encoded by aldA. Closed in the default model.
- 5,10-Methylenetetrahydrofolate + NADP+ => 5,10-Methenyltetrahydrofolate + NADPH in the cytosol. Methylenetetrahydrofolate dehydrogenase (NADP) (EC 1.5.1.5), encoded by folD.
- H2O + 5,10-Methenyltetrahydrofolate => 10-Formyltetrahydrofolate + H+ in the cytosol. Methenyltetrahydrofolate cyclohydrolase (EC 3.5.4.9, 1.5.1.15), encoded by folD. Closed in the default model.